Lysine biosynthesis in Clostridium acetobutylicum ATCC 824
Subsystem of KBase model GCF_000008765.1, a genome-scale metabolic model of Clostridium acetobutylicum ATCC 824. It holds 10 reactions and 9 genes.
The model file names no subsystems; reactions are grouped by the subsystem or pathway that their identifiers have in BiGG, VMH, KEGG or MetaCyc, so a group may be only a fragment of its pathway.

- 2-Oxoglutarate + N-acetyl-LL-2,6-diaminopimelate <-> L-Glutamate + L-2-Acetamido-6-oxopimelate in the cytosol. Acetyl-L,L-diaminopimelate aminotransferase (EC 2.6.1.-), encoded by CA_C2380 and CA_C0375.
- H2O + Acetyl-CoA + tetrahydrodipicolinate <-> CoA + L-2-Acetamido-6-oxopimelate in the cytosol. Acetyl-CoA:L-2,3,4,5-tetrahydrodipicolinate N2-acetyltransferase (EC 2.3.1.89), encoded by CA_C2381.
- H2O + N-acetyl-LL-2,6-diaminopimelate <-> Acetate + LL-2,6-Diaminopimelate in the cytosol. N6-Acetyl-LL-2,6-diaminoheptanedioate amidohydrolase (EC 3.5.1.47), encoded by CA_C1014.
- LL-2,6-Diaminopimelate <-> meso-2,6-Diaminopimelate in the cytosol. LL-2,6-Diaminoheptanedioate 2-epimerase (EC 5.1.1.7), encoded by CA_C2624.
- ATP + meso-2,6-Diaminopimelate + UDP-N-acetylmuramoyl-L-alanyl-D-glutamate -> ADP + Phosphate + H+ + UDP-N-acetylmuramoyl-L-alanyl-D-gamma-glutamyl-meso-2-6-diaminopimelate in the cytosol. UDP-N-acetylmuramoyl-L-alanyl-D-glutamate:(L)-meso-2,6-diaminoheptanedioate gamma-ligase (ADP-forming) (EC 6.3.2.13), encoded by CA_C2129 and CA_C2819.
- ATP + Ala-Ala + UDP-N-acetylmuramoyl-L-alanyl-D-gamma-glutamyl-meso-2-6-diaminopimelate -> ADP + Phosphate + H+ + UDP-N-acetylmuramoyl-L-alanyl-D-glutamyl-6-carboxy-L-lysyl-D-alanyl- D-alanine in the cytosol. UDP-N-acetylmuramoyl-L-alanyl-D-glutamyl-meso-2,6-diaminoheptanedioate:D-alanyl-D-alanine ligase(ADP-forming) (EC 6.3.2.10, 6.3.2.15), no gene assigned.
- H+ + meso-2,6-Diaminopimelate -> CO2 + L-Lysine in the cytosol. meso-2,6-diaminoheptanedioate carboxy-lyase (L-lysine-forming) (EC 4.1.1.20), encoded by CA_C0608.
- L-2-Amino-6-oxopimelate -> H2O + H+ + tetrahydrodipicolinate in the cytosol. rxn03012 (EC 3.5.99.-), no gene assigned.
- H2O + Acetyl-CoA + 2-Oxoglutarate -> CoA + H+ + Homocitrate in the cytosol. acetyl-CoA:2-oxoglutarate C-acetyltransferase (thioester-hydrolysing, carboxymethyl forming) (EC 2.3.3.14, 4.1.3.21), encoded by CA_C0261.
- NADPH + H+ + Dihydrodipicolinate -> NADP + tetrahydrodipicolinate in the cytosol. 2,3,4,5-Tetrahydrodipicolinate:NADP+ oxidoreductase (EC 1.3.1.26), no gene assigned.